Pentose phosphate pathway in Homo sapiens
Subsystem of model_modified (SysBioChalmers/EnzymeConstrained_humanModels), a genome-scale metabolic model of Homo sapiens. It holds 27 reactions and 23 genes.

- ribose-5-phosphate ⇌ ribulose-5-phosphate in the endoplasmic reticulum. HMR_4351 (EC 5.3.1.6), encoded by RPIA. PMID 14690456, 14988808, 15234337, 2843500.
- ribose-1-phosphate ⇌ ribose-5-phosphate in the cytosol. HMR_4354 (EC 5.4.2.2, 5.4.2.7), encoded by PGM1 or PGM2. PMID 14953458, 3023765, 5769188, 8050998.
- ATP + ribose-5-phosphate → AMP + H+ + PRPP in the cytosol. HMR_4052 (EC 2.7.6.1), encoded by PRPS2 or PRPS1. PMID 11101685, 7572345.
- ADP + H+ + ribose-5-phosphate ⇌ ATP + ribose in the cytosol. HMR_4350 (EC 2.7.1.15), encoded by BABAM2 or RBKS. PMID 13295274, 17618002.
- H+ + NADH + ribose ⇌ NAD+ + ribitol in the cytosol. HMR_4841 (EC 1.2.1.5), encoded by ALDH3B1 or ALDH1A3. PMID 15234337.
- ribose-5-phosphate ⇌ ribulose-5-phosphate in the cytosol. HMR_4352 (EC 5.3.1.6), encoded by RPIA. PMID 14690456, 14988808, 15234337, 2843500.
- D-xylulose-5-phosphate ⇌ ribulose-5-phosphate in the cytosol. HMR_4477 (EC 5.1.3.1), encoded by RPE. PMID 15234337, 234468, 2843500.
- 2 ribulose-5-phosphate ⇌ 2 D-xylulose-5-phosphate in the cytosol. Ribulose 5-Phosphate 3-Epimerase (EC 5.1.3.1), encoded by RPE. PMID 4382012, 13575411.
- D-xylulose-5-phosphate + erythrose-4-phosphate ⇌ fructose-6-phosphate + GAP in the cytosol. HMR_4404 (EC 2.2.1.1), encoded by TKT. PMID 234468, 2495942, 2843500, 3089282, 5141430, 7115375, 7154948, 9924800.
- GAP + sedoheptulose-7-phosphate ⇌ erythrose-4-phosphate + fructose-6-phosphate in the cytosol. HMR_4565 (EC 2.2.1.2), encoded by TALDO1. PMID 8549825.
- 2-deoxy-D-ribose-5-phosphate ⇌ acetaldehyde + GAP in the cytosol. HMR_4398 (EC 4.1.2.4), encoded by DERA. PMID 4989681, 9226884.
- D-xylulose-5-phosphate + ribose-5-phosphate ⇌ GAP + sedoheptulose-7-phosphate in the cytosol. HMR_4501 (EC 2.2.1.1), encoded by TKT. PMID 13385248, 2495942.
- ADP + H+ + sedoheptulose-1,7-bisphosphate ⇌ ATP + sedoheptulose-7-phosphate in the cytosol. HMR_4567 (EC 2.7.1.11), encoded by PFKP or PFKL or PFKM. PMID 4084320, 4272358.
- H+ + sedoheptulose-1,7-bisphosphate + UDP ⇌ sedoheptulose-7-phosphate + UTP in the cytosol. HMR_4568 (EC 2.7.1.11), encoded by PFKP or PFKL or PFKM. PMID 11945275.
- 2-deoxy-D-ribose-1-phosphate ⇌ 2-deoxy-D-ribose-5-phosphate in the cytosol. HMR_4710 (EC 5.4.2.7), encoded by PGM2 or ST20. PMID 3023765.
- ATP + deoxyribose → 2-deoxy-D-ribose-5-phosphate + ADP + H+ in the cytosol. HMR_8074 (EC 2.7.1.15), encoded by BABAM2 or RBKS.
- glucose-6-phosphate + NADP+ → glucono-1,5-lactone-6-phosphate + H+ + NADPH in the endoplasmic reticulum. HMR_4304 (EC 1.1.1.49), encoded by G6PD. PMID 15774558, 16756494, 2753047, 4169027.
- glucono-1,5-lactone-6-phosphate + H2O → 6-phospho-D-gluconate + H+ in the endoplasmic reticulum. HMR_4623 (EC 3.1.1.31), encoded by H6PD or PGLS. PMID 3858849, 3932573, 6852020, 971315.
- 6-phospho-D-gluconate + NADP+ → CO2 + NADPH + ribulose-5-phosphate in the endoplasmic reticulum. HMR_4473 (EC 1.1.1.44), encoded by PGD. PMID 12398160, 1504088, 15558954, 16756494, 2753047, 3943305, 6212636, 7194116, 7225115, 7623792.
- glucono-1,5-lactone-6-phosphate + H+ + NADH ⇌ glucose-6-phosphate + NAD+ in the endoplasmic reticulum. HMR_8653 (EC 3.1.1.31), encoded by H6PD or PGLS.
- glucono-1,5-lactone-6-phosphate + H+ + NADPH ⇌ glucose-6-phosphate + NADP+ in the cytosol. HMR_4306 (EC 1.1.1.49), encoded by G6PD. PMID 15774558, 16756494, 2753047, 4169027.
- 3 glucose-6-phosphate + 3 NADP+ → 3 glucono-1,5-lactone-6-phosphate + 3 H+ + 3 NADPH in the cytosol. Glucose 6-Phosphate Dehydrogenase, encoded by G6PD. PMID 4382012, 13575411.
- glucono-1,5-lactone-6-phosphate + H2O → 6-phospho-D-gluconate + H+ in the cytosol. HMR_4625 (EC 3.1.1.31), encoded by H6PD or PGLS. PMID 3858849, 3932573, 6852020, 971315.
- 6-phospho-D-gluconate + NADP+ → CO2 + NADPH + ribulose-5-phosphate in the cytosol. HMR_4474 (EC 1.1.1.44), encoded by PGD. PMID 12398160, 1504088, 15558954, 16756494, 2753047, 3943305, 6212636, 7194116, 7225115, 7623792.
- 6-phospho-D-gluconate + ADP + H+ ⇌ ATP + D-gluconic acid in the cytosol. HMR_4476 (EC 2.3.1.57), encoded by SAT1 or SAT2. PMID 10978316.
- 3 6-phospho-D-gluconate + 3 NADP+ → 3 CO2 + 3 NADPH + 3 ribulose-5-phosphate in the cytosol. Phosphogluconate Dehydrogenase (EC 1.1.1.44), encoded by PGD. PMID 4382012, 13575411.
- 3 glucono-1,5-lactone-6-phosphate + 3 H2O → 3 6-phospho-D-gluconate + 3 H+ in the cytosol. 6-Phosphogluconolactonase (EC 3.1.1.31), encoded by PGLS. PMID 4382012, 13575411.